One subsystem of Path2Models BMID000000141237, a genome-scale metabolic model of Streptococcus gordonii str. Challis substr. CH1: 2 reactions and 2 genes.
The model assigns no subsystems; reactions are grouped by the KEGG pathway of their KEGG reaction, so a group may be only a fragment of its pathway. Arrows are two-way because the pipeline did not curate directions.

1. acetaldehyde:NAD+ oxidoreductase (CoA-acetylating), EC 1.2.1.10
   H(+) + NADH(2-) + acetyl-CoA(4-) <-> CoA + acetaldehyde + NAD(+)  (intracellular)
   Genes: SGO_0113

2. 2-Hydroxy-5-methyl-cis,cis-muconate 2-Oxo-5-methyl-cis-muconate isomerase, EC 5.3.2.-
   2-Hydroxy-5-methyl-cis,cis-muconate <-> 5-methyl-2-oxo-3-hexene-1,6-dioate  (intracellular)
   Genes: SGO_1156

Subsystem: Xylene degradation